Path2Models BMID000000140473: Lipoic acid metabolism
Organism: Alicycliphilus denitrificans (strain JCM 14587 / BC)
6 reactions and 4 genes.
The model assigns no subsystems; reactions are grouped by the KEGG pathway of their KEGG reaction, so a group may be only a fragment of its pathway. Arrows are two-way because the pipeline did not curate directions.

1. R07771 (MNXR60509_i), EC 2.7.7.63
   AMP + a [lipoyl-carrier protein] N6-lipoyl-L-lysine ⇌ lipoyl-AMP(1-) + apoprotein  (intracellular)
   Genes: Alide_0400 or Alide_2337

2. ATP:lipoate adenylyltransferase (MNXR8719_i), EC 2.7.7.63
   H(+) + lipoate + ATP ⇌ diphosphate(3-) + lipoyl-AMP(1-)  (intracellular)
   Genes: Alide_0400 or Alide_2337

3. lipoyl-[acp]:protein N6-lipoyltransferase (MNXR60508_i), EC 2.3.1.181
   holo-[acyl-carrier protein] + a [lipoyl-carrier protein] N6-lipoyl-L-lysine ⇌ Lipoyl-[acp] + apoprotein  (intracellular)
   Genes: Alide_0430

4. octanoyl-[acp]:sulfur sulfurtransferase (MNXR60507_i), EC 2.8.1.8
   2 5'-deoxyadenosine + 2 L-methionine zwitterion + Lipoyl-[acp] ⇌ 2 S-adenosyl-L-methionine + 2 a sulfur acceptor + octanoyl-[acyl-carrier protein]  (intracellular)
   Genes: Alide_0429

5. protein N6-(octanoyl)lysine:sulfur sulfurtransferase (MNXR60506_i), EC 2.8.1.8
   2 5'-deoxyadenosine + 2 L-methionine zwitterion + a [lipoyl-carrier protein] N6-lipoyl-L-lysine ⇌ 2 S-adenosyl-L-methionine + Protein N6-(octanoyl)lysine + 2 a sulfur acceptor  (intracellular)
   Genes: Alide_0429

6. octanoyl-[acp]:protein N6-octanoyltransferase (MNXR48828_i), EC 2.3.1.181
   apoprotein + octanoyl-[acyl-carrier protein] ⇌ Protein N6-(octanoyl)lysine + holo-[acyl-carrier protein]  (intracellular)
   Genes: Alide_0430